akk_GCF_018847155.1 (Zhangjyfree/fast-mic-manuscript): N-acetyl-D-galactosamine degradation
Organism: an organism or community that the file does not name
3 reactions and 3 genes.

reaction | equation | compartment | EC | gene rule | PMID
rxn01484_c0: N-Acetyl-D-glucosamine-6-phosphate amidohydrolase | H2O + N-Acetyl-D-glucosamine 6-phosphate -> Acetate + D-Glucosamine phosphate | cytosol | 3.5.1.25 | NZ_CP072024_1_779 | -
rxn03504_c0: N-Acetyl-D-galactosamine 6-phosphate amidohydrolase | H2O + N-Acetyl-D-galactosamine 6-phosphate <-> Acetate + D-Galactosamine 6-phosphate | cytosol | 3.5.1.25 | NZ_CP072024_1_779 | -
rxn02314_c0: ATP:D-tagatose-6-phosphate 1-phosphotransferase | ATP + D-Tagatose 6-phosphate -> H+ + ADP + D-Tagatose 1,6-biphosphate | cytosol | 2.7.1.11 | NZ_CP072024_1_1661 or NZ_CP072024_1_277 | -